4 hydroxyphenylacetate catabolism in Fusobacterium mortiferum ATCC 9817
Subsystem of EMBL GEMs Fusobacterium mortiferum ATCC 9817, a genome-scale metabolic model of Fusobacterium mortiferum ATCC 9817. It holds 5 reactions and 2 genes.
The model file names no subsystems; reactions are grouped by the subsystem or pathway that their identifiers have in BiGG, VMH, KEGG or MetaCyc, so a group may be only a fragment of its pathway.

- FADH2 + O2 + 4-Hydroxyphenylacetate → FAD + H2O + 3-4-Dihydroxyphenylacetate in the cytosol. 4 hydroxyphenylacetate 3 monooxygenase FADH2 (EC 1.14.14.9), no gene assigned.
- O2 + 3-4-Dihydroxyphenylacetate → H+ + 2-Hydroxy-5-carboxymethylmuconate-Semialdehyde in the cytosol. 3 4 dihydroxyphenylacetate 2 3 dioxygenase (EC 1.13.11.15), no gene assigned.
- H2O + NAD+ + 2-Hydroxy-5-carboxymethylmuconate-Semialdehyde → 2 H+ + NADH + 5-Carboxymethyl-2-hydroxymuconate in the cytosol. 4 carboxy 2 hydroxymuconate 6 semialdehyde dehydrogenase (EC 1.2.1.60), encoded by C4N19_RS05885 [WP_005884009_1].
- 5-Carboxymethyl-2-hydroxymuconate → 5-Carboxy-2-oxohept-3-enedioate in the cytosol. 5 carboxymethyl 2 hydroxymuconate delta isomerase (EC 5.3.3.10), no gene assigned.
- H+ + 5-Carboxy-2-oxohept-3-enedioate → CO2 + 2-Hydroxyhepta-2-4-dienedioate in the cytosol. 5 carboxy 2 oxohept 3 enedioate decarboxylation, encoded by C4N19_RS05850 [WP_005883995_1].

Genes: C4N19_RS05885, C4N19_RS05850